Model Exported from COBRA Toolbox (emilpaulitz/PCM): MetaCyc:mevalonate pathway I (eukaryotes and bacteria)
Organism: an organism or community that the file does not name
3 reactions and 12 genes.

1. isopentenyl-diphosphate Delta3-Delta2-isomerase (R01123), EC 5.3.3.2
   [PR0101] Isopentenyl_diphosphate <-> Dimethylallyl_diphosphate  (chloroplast)
   Genes: LOC113283948 or LOC113315229 or lcl_NC_039358.1_prot_XP_026419321.1_6553 or lcl_NC_039360.1_prot_XP_026457532.1_5474 or lcl_NC_039360.1_prot_XP_026457533.1_5473 or lcl_NC_039362.1_prot_XP_026389109.1_5585

2. acetyl-CoA:acetyl-CoA C-acetyltransferase (R00238), EC 2.3.1.16, 2.3.1.9
   2 [FA0705] CoA 2:0 [Acetyl coenzyme A] + 4 H+, proton <-> CoA + Acetoacetyl-CoA  (chloroplast)
   Genes: lcl_NC_039358.1_prot_XP_026406624.1_4402 or lcl_NC_039358.1_prot_XP_026406632.1_4403 or lcl_NC_039363.1_prot_XP_026392912.1_2656
   Note: Evidence and GPR from Uniprot or BRENDA

3. acetyl-CoA:acetoacetyl-CoA C-acetyltransferase (thioester-hydrolysing, carboxymethyl-forming) (R01978), EC 2.3.3.10
   H2O, water + [FA0705] CoA 2:0 [Acetyl coenzyme A] + Acetoacetyl-CoA -> CoA + (S)-3-Hydroxy-3-methylglutaryl-CoA  (chloroplast)
   Genes: Potri.003G120300 or Potri.001G111700 or Potri.003G120400
   Note: Evidence and GPR from Uniprot or BRENDA

Genes: LOC113283948, LOC113315229, lcl_NC_039358.1_prot_XP_026419321.1_6553, lcl_NC_039360.1_prot_XP_026457532.1_5474, lcl_NC_039360.1_prot_XP_026457533.1_5473, lcl_NC_039362.1_prot_XP_026389109.1_5585, lcl_NC_039358.1_prot_XP_026406624.1_4402, lcl_NC_039358.1_prot_XP_026406632.1_4403, lcl_NC_039363.1_prot_XP_026392912.1_2656, Potri.003G120300, Potri.001G111700, Potri.003G120400